Organism: Mus musculus
Category: Metabolic
Propagated by homology from PW017576

## Description
A triglyceride (TG, triacylglycerol, TAG, or triacylglyceride) is an ester derived from glycerol and three fatty acids. Triglycerides are the main constituents of body fat in humans and other animals, as well as vegetable fat. They are also present in the blood to enable the bidirectional transference of adipose fat and blood glucose from the liver, and are a major component of human skin oils. (Wikipedia) De novo biosynthesis of triglycerides is also known as the phosphatidic acid pathway, and it is mainly associated with the liver and adipose tissue. All membrane-localized enzymes are coloured dark green in the image. First, dihydroxyacetone phosphate (or glycerone phosphate) from glycolysis is used by the cytosolic enzyme glycerol-3-phosphate dehydrogenase [NAD(+)] to synthesize sn-glycerol 3-phosphate. Second, the mitochondrial outer membrane enzyme glycerol-3-phosphate acyltransferase esterifies an acyl-group to the sn-1 position of sn-glycerol 3-phosphate to form 1-acyl-sn-glycerol 3-phosphate (lysophosphatidic acid or LPA). The next three steps are localized to the endoplasmic reticulum membrane. The enzyme 1-acyl-sn-glycerol-3-phosphate acyltransferase converts LPA into phosphatidic acid (1,2-diacyl-sn-glycerol 3-phosphate) by esterifying an acyl-group to the sn-2 position of the glycerol backbone. Next, magnesium-dependent phosphatidate phosphatase catalyzes the conversion of phosphatidic acid into diacylglycerol. Last, the enzyme diacylglycerol O-acyltransferase synthesizes triacylglycerol from diacylglycerol and a fatty acyl-CoA.

## Reactions among these elements
1. Dihydroxyacetone phosphate + NADH => Glycerol 3-phosphate + NAD; enzyme: Glycerol-3-phosphate dehydrogenase [NAD(+)], cytoplasmic (Gpd1)
2. Tetradecanoyl-CoA  + Glycerol 3-phosphate => Coenzyme A + LysoPA(14:0/0:0); enzyme: Glycerol-3-phosphate acyltransferase (Gpam), glycerol-3-phosphate acyltransferase
3. LysoPA(14:0/0:0) + Docosadienoyl-CoA => Coenzyme A + PA(14:0/22:2(13Z,16Z)); enzyme: 1-Acyl-sn-glycerol-3-phosphate acyltransferase (Agpat2)
4. PA(14:0/22:2(13Z,16Z)) + Water => DG(14:0/22:2(13Z,16Z)/0:0) + Phosphate; enzyme: Phosphatidate phosphatase (Lpin1)
5. DG(14:0/22:2(13Z,16Z)/0:0) + α-Linolenoyl-CoA => TG(14:0/22:2(13Z,16Z)/18:3(9Z,12Z,15Z)) + Coenzyme A; enzyme: Diacylglycerol O-acyltransferase

## Proteins
Glycerol-3-phosphate dehydrogenase [NAD(+)], cytoplasmic (Gpd1, P13707)

## Metabolites
Coenzyme A; DG(14:0/22:2(13Z,16Z)/0:0); Dihydroxyacetone phosphate; Docosadienoyl-CoA; Glycerol 3-phosphate; Hydrogen Ion; LysoPA(14:0/0:0); NAD; NADH; PA(14:0/22:2(13Z,16Z)); Phosphate; Tetradecanoyl-CoA ; TG(14:0/22:2(13Z,16Z)/18:3(9Z,12Z,15Z)); Water; α-Linolenoyl-CoA

Pathway: De Novo Triacylglycerol Biosynthesis TG(14:0/22:2(13Z,16Z)/18:3(9Z,12Z,15Z)) (PW133769)